blankName (saracardoso/Metabolic_Models): Phenylalanine metabolism
Organism: Homo sapiens
6 reactions and 3 genes.

reaction | equation | compartment | EC | gene rule | PMID
MAR01616: Phenylalanine Transaminase, Mitochondrial | AKG + phenylalanine <-> glutamate + phenylpyruvate | mitochondria | 2.6.1.58 | GOT2 or TAT | -
MAR09936: Formation of Phenyl-Lactate | NAD+ + Phenyllactate -> H+ + NADH + phenylpyruvate | cytosol | 1.1.1.28 | - | - Closed in the default model.
MAR09971: Hydroxylation of 3- (3-Hydroxyphenyl)Propionate | H+ + NADPH + O2 + 3-(3-Hydroxy-Phenyl)Propionate -> H2O + NADP+ + 3-(3-Hydroxy-Phenyl)Propionate Hydroxy Derivative | cytosol | 3.1.1.4 | - | 11375750
MAR10443: Glucuronidation of 3- (3-Hydroxyphenyl)Propionate Hydroxy Derivative | UDP-glucuronate + 3-(3-Hydroxy-Phenyl)Propionate Hydroxy Derivative -> H+ + UDP + 3-(3-Hydroxy-Phenyl)Propionate Hydroxy Derivative Glucuronide | cytosol | - | - | 11375750
MAR11295: Phenylacetate Coenzyme A Ligase, Mitochondrial | ATP + CoA + phenylacetate -> AMP + PPi + phenylacetyl-CoA | mitochondria | - | - | - Closed in the default model.
MAR10459: Glycine-N-Acetyltransferase | glycine + phenylacetyl-CoA -> CoA + H+ + phenylacetylglycine | mitochondria | - | GLYAT | 18854818, 21591676 Closed in the default model.

Genes: GOT2, TAT, GLYAT